One subsystem of blankName (saracardoso/Metabolic_Models), a genome-scale metabolic model of Homo sapiens: 104 reactions and 138 genes.

1. MAR03998, EC 3.6.1.5, 3.6.1.6
   ADP + H2O => AMP + H+ + Pi  (cytosol)
   Genes: ENTPD2 or ENTPD1 or ENTPD3 or CANT1 or ENTPD5 or ENTPD8 or ENTPD4 or ENTPD6
   Evidence: PMID 11278936 Closed in the default model.

2. MAR04000, EC 4.6.1.1, 4.6.1.2
   ATP => cAMP + PPi  (cytosol)
   Genes: (GUCY1B1 and GUCY1A1) or GUCY2C or ADCY2 or GUCY2F or ADCY7 or ADCY4 or GUCY2D or ADCY3 or ADCY10 or GUCY1A2 or ADCY8 or NPR2 or ADCY9 or ADCY1 or NPR1 or ADCY5 or ADCY6
   Evidence: PMID 10966920, 15659711

3. MAR04014, EC 3.1.4.17
   cAMP + H2O => AMP + H+  (cytosol)
   Genes: PDE4A or PDE8A or PDE6C or PDE4C or PDE10A or PDE8B or PDE4D or PDE1A or PDE1B or PDE11A or PDE6A or PDE6B or IL18BP or PDE5A or PDE6H or PDE3B or PDE1C or PDE6D or PDE9A or PDE7B or PDE3A or PDE4B or PDE6G or PDE2A or PDE7A
   Evidence: PMID 10441464, 11368177, 14604994, 17324123, 3007144 Closed in the default model.

4. MAR04002, EC 2.7.4.3
   2 ADP => AMP + ATP  (cytosol)
   Genes: AK2 or AK6 or AK1 or AK7 or AK3 or AK5 or AK9 or AK4 or AK8 or TAF9
   Evidence: PMID 16798851, 1969292, 211388, 6182143, 6244157 Closed in the default model.

5. MAR04004, EC 2.7.4.3
   2 ADP => AMP + ATP  (mitochondria)
   Genes: AK2 or AK6 or AK1 or AK7 or AK3 or AK5 or AK9 or AK4 or AK8 or TAF9
   Evidence: PMID 16798851, 1969292, 211388, 6182143, 6244157 Closed in the default model.

6. MAR04010, EC 3.1.3.5
   AMP + H2O => adenosine + Pi  (cytosol)
   Genes: ACP3 or NT5C2 or NT5C1A or NT5C3A or NT5C or NT5E or NT5C3B or RBAK or NT5C1B or NT5M or NT5C1B-RDH14
   Evidence: PMID 1550832 Closed in the default model.

7. MAR04012, EC 2.7.1.20, 2.7.1.74
   adenosine + ATP => ADP + AMP + H+  (cytosol)
   Genes: ADK or DCK
   Evidence: PMID 132087, 3030413, 6315069

8. MAR04481, EC 3.5.4.4
   adenosine + H2O => inosine + NH3  (cytosol)
   Genes: ADA2 or ADA
   Evidence: PMID 15016824

9. MAR04574, EC 2.4.2.1
   inosine + Pi => hypoxanthine + ribose-1-phosphate  (cytosol)
   Genes: PNP
   Evidence: PMID 2301, 37803 Closed in the default model.

10. MAR04418, EC 2.4.2.8
   IMP + PPi <=> hypoxanthine + PRPP  (cytosol)
   Genes: HPRT1
   Evidence: PMID 16861950

11. MAR04519, EC 1.17.1.4
   H2O + hypoxanthine + NAD+ => H+ + NADH + xanthine  (cytosol)
   Genes: XDH
   Evidence: PMID 2713424, 8248161 Closed in the default model.

12. MAR04646, EC 1.17.1.4
   H2O + NAD+ + xanthine => H+ + NADH + urate  (cytosol)
   Genes: XDH
   Evidence: PMID 11246119, 12632927

13. MAR06602, EC 1.11.1.7
   H2O2 + urate => alloxan + 2 H+ + urea  (cytosol)
   Genes: PRDX6 or EPX or PXDN or PXDNL or LPO
   Evidence: PMID 10600166 Closed in the default model.

14. MAR06611, EC 1.7.3.3
   H2O + O2 + urate <=> 5-hydroxyisourate + H2O2  (cytosol)

15. MAR06610
   5-hydroxyisourate + H2O => allantoin + CO2  (cytosol)
   Evidence: PMID 8248161, 11342423

16. RE2591C, EC 2.5.1.18
   urate => H+ + urate radical  (cytosol)
   Evidence: PMID 8325534 Closed in the default model.

17. MAR06605
   H2O + urate radical => hydroxide + urate  (cytosol)
   Evidence: PMID 8325534 Closed in the default model.

18. MAR06606
   ascorbate + urate radical => monodehydroascorbate + urate  (cytosol)
   Evidence: PMID 8325534 Closed in the default model.

19. MAR06607
   H2O + urate radical => hydroxyl radical + urate  (cytosol) Closed in the default model.

20. MAR04649, EC 1.17.3.2
   H2O + O2 + xanthine => H2O2 + urate  (cytosol)
   Genes: XDH
   Evidence: PMID 16087479, 1643670, 16756494, 18600557, 8343533 Closed in the default model.

21. MAR04663, EC 2.4.2.1
   Pi + xanthosine <=> ribose-1-phosphate + xanthine  (cytosol)
   Genes: PNP
   Evidence: PMID 2301, 37803

22. MAR04651, EC 2.4.2.15, 2.4.2.1
   guanosine + Pi <=> guanine + ribose-1-phosphate  (cytosol)
   Genes: PNP
   Evidence: PMID 2301, 37803

23. MAR04452, EC 2.4.2.8
   GMP + PPi <=> guanine + PRPP  (cytosol)
   Genes: HPRT1
   Evidence: PMID 15178494, 17081813, 7402756

24. MAR04518, EC 3.5.4.3
   guanine + H2O => NH3 + xanthine  (cytosol)
   Genes: GDA
   Evidence: PMID 10348987, 14342518, 16742482, 4821397, 4822729, 950009

25. MAR04664, EC 2.4.2.22
   PRPP + xanthine => PPi + xanthosine-5-phosphate  (cytosol)
   Genes: HPRT1

26. MAR04046, EC 6.3.5.2
   ATP + glutamine + H2O + xanthosine-5-phosphate => AMP + glutamate + GMP + 2 H+ + PPi  (cytosol)
   Genes: GMPS
   Evidence: PMID 3436958, 6260205, 8089153 Closed in the default model.

27. MAR04020, EC 2.7.4.8
   ADP + GDP <=> ATP + GMP  (cytosol)
   Genes: GUK1
   Evidence: PMID 8663313

28. MAR04419, EC 1.7.1.7
   GMP + H+ + NADPH => IMP + NADP+ + NH3  (cytosol)
   Genes: GMPR2 or GMPR
   Evidence: PMID 12009299, 12669231 Closed in the default model.

29. MAR04038, EC 3.5.4.10
   FAICAR <=> H2O + IMP  (cytosol)
   Genes: ATIC
   Evidence: PMID 8567683, 9332377

30. MAR04040, EC 1.1.1.205
   H2O + IMP + NAD+ => H+ + NADH + xanthosine-5-phosphate  (cytosol)
   Genes: IMPDH1 or IMPDH2
   Evidence: PMID 4371273

31. MAR04453, EC 6.3.4.1
   ATP + NH3 + xanthosine-5-phosphate => AMP + GMP + H+ + PPi  (cytosol)
   Genes: GMPS
   Evidence: PMID 6260205, 6698284, 7559506, 7706277, 8089153 Closed in the default model.

32. MAR04449, EC 3.1.3.5
   GMP + H2O => guanosine + Pi  (cytosol)
   Genes: ACP3 or NT5C2 or NT5C1A or NT5C3A or NT5C or NT5E or NT5C3B or RBAK or NT5C1B or NT5M or NT5C1B-RDH14
   Evidence: PMID 10899995 Closed in the default model.

33. MAR04705, EC 3.1.3.5
   H2O + xanthosine-5-phosphate => Pi + xanthosine  (cytosol)
   Genes: ACP3 or NT5C2 or NT5C1A or NT5C3A or NT5C or NT5E or NT5C3B or RBAK or NT5C1B or NT5M or NT5C1B-RDH14
   Evidence: PMID 11690631, 17405878, 6284244, 7999131 Closed in the default model.

34. MAR04042, EC 6.3.4.4
   aspartate + GTP + IMP => adenylosuccinate + GDP + 2 H+ + Pi  (cytosol)
   Genes: ADSS2 or ADSS1
   Evidence: PMID 1592113

35. MAR04412, EC 4.3.2.2
   AMP + fumarate <=> adenylosuccinate  (cytosol)
   Genes: TNRC6B or ADSL
   Evidence: PMID 1872474

36. MAR04417, EC 3.1.3.5
   H2O + IMP => inosine + Pi  (cytosol)
   Genes: ACP3 or NT5C2 or NT5C1A or NT5C3A or NT5C or NT5E or NT5C3B or RBAK or NT5C1B or NT5M or NT5C1B-RDH14
   Evidence: PMID 11690631, 7999131 Closed in the default model.

37. Insosine Kinase
   ATP + inosine => ADP + H+ + IMP  (cytosol) Closed in the default model.

38. MAR04603, EC 2.4.2.1, 2.4.2.4
   2-deoxy-D-ribose-1-phosphate + guanine <=> deoxyguanosine + Pi  (cytosol)
   Genes: TYMP or PNP
   Evidence: PMID 2301, 37803

39. MAR04600, EC 2.7.1.113
   ATP + deoxyguanosine => ADP + dGMP + H+  (cytosol)
   Genes: DGUOK
   Evidence: PMID 15748706

40. MAR04602, EC 3.1.3.5
   dGMP + H2O => deoxyguanosine + Pi  (cytosol)
   Genes: ACP3 or NT5C2 or NT5C1A or NT5C3A or NT5C or NT5E or NT5C3B or RBAK or NT5C1B or NT5M or NT5C1B-RDH14
   Evidence: PMID 11690631, 17405878, 6284244, 7999131 Closed in the default model.

41. MAR05353, EC 2.7.4.8
   ADP + dGDP <=> ATP + dGMP  (cytosol)
   Genes: GUK1
   Evidence: PMID 164875, 211390, 3024975, 4307347, 5552394

42. MAR04085, EC 2.4.2.7
   AMP + PPi <=> adenine + PRPP  (cytosol)
   Genes: APRT
   Evidence: PMID 6778226, 692402

43. MAR04695, EC 2.4.2.1, 2.4.2.4
   2-deoxy-D-ribose-1-phosphate + adenine <=> deoxyadenosine + Pi  (cytosol)
   Genes: TYMP or PNP
   Evidence: PMID 2301, 37803

44. MAR04694, EC 3.5.4.4
   deoxyadenosine + H2O => deoxyinosine + NH3  (cytosol)
   Genes: ADA2 or ADA
   Evidence: PMID 12381379, 4625871, 9388

45. MAR04709, EC 2.4.2.1, 2.4.2.4
   2-deoxy-D-ribose-1-phosphate + hypoxanthine <=> deoxyinosine + Pi  (cytosol)
   Genes: TYMP or PNP
   Evidence: PMID 2301, 37803

46. MAR09797
   adenine + H2O => hypoxanthine + NH3  (cytosol) Closed in the default model.

47. MAR04520, EC 1.17.3.2
   H2O + hypoxanthine + O2 => H2O2 + xanthine  (cytosol)
   Genes: XDH
   Evidence: PMID 11993848, 1643670, 3010873, 8343533 Closed in the default model.

48. MAR04406, EC 2.4.2.14
   glutamine + H2O + PRPP => 5-phosphoribosylamine + glutamate + PPi  (cytosol)
   Genes: PPAT
   Evidence: PMID 447621, 8380692

49. MAR04799, EC 6.3.4.13
   5-phosphoribosylamine + ATP + glycine => ADP + GAR + H+ + Pi  (cytosol)
   Genes: GART
   Evidence: PMID 8299947

50. Adenosine Kinase
   adenosine + GTP => AMP + GDP + H+  (cytosol)
   Evidence: PMID 16816105, 17403938 Closed in the default model.

51. Adenosine Kinase
   adenosine + dGTP => AMP + dGDP + H+  (cytosol)
   Evidence: PMID 16816105, 17403938 Closed in the default model.

52. MAR04573, EC 2.7.1.40
   dGDP + H+ + PEP => dGTP + pyruvate  (cytosol)
   Genes: PKM or PKLR
   Evidence: PMID 1009117, 7154942 Closed in the default model.

53. MAR04570, EC 2.7.4.6
   ADP + dGTP => ATP + dGDP  (cytosol)
   Genes: NME1-NME2 or NME3 or NME4 or NME5 or NME7 or NME6 or NME1 or NME2
   Evidence: PMID 11768308, 2546816, 2832402 Closed in the default model.

54. MAR04081, EC 3.1.3.5
   AMP + H2O => adenosine + Pi  (extracellular)
   Genes: ACP3 or NT5C2 or NT5C1A or NT5C3A or NT5C or NT5E or NT5C3B or RBAK or NT5C1B or NT5M or NT5C1B-RDH14
   Evidence: PMID 1550832 Closed in the default model.

55. MAR04482, EC 3.5.4.4
   adenosine + H2O => inosine + NH3  (extracellular)
   Genes: ADA2 or ADA
   Evidence: PMID 15016824

56. MAR04082, EC 3.1.3.5
   AMP + H2O => adenosine + Pi  (mitochondria)
   Genes: ACP3 or NT5C2 or NT5C1A or NT5C3A or NT5C or NT5E or NT5C3B or RBAK or NT5C1B or NT5M or NT5C1B-RDH14
   Evidence: PMID 1550832 Closed in the default model.

57. MAR04022, EC 4.6.1.1, 4.6.1.2
   GTP => cGMP + PPi  (cytosol)
   Genes: (GUCY1B1 and GUCY1A1) or GUCY2C or ADCY2 or GUCY2F or ADCY7 or ADCY4 or GUCY2D or ADCY3 or ADCY10 or GUCY1A2 or ADCY8 or NPR2 or ADCY9 or ADCY1 or NPR1 or ADCY5 or ADCY6
   Evidence: PMID 11952099

58. MAR04048, EC 3.1.4.17, 3.1.4.35
   cGMP + H2O => GMP + H+  (cytosol)
   Genes: PDE4A or PDE8A or PDE6C or PDE4C or PDE10A or PDE8B or PDE4D or PDE1A or PDE1B or PDE11A or PDE6A or PDE6B or IL18BP or PDE5A or PDE6H or PDE3B or PDE1C or PDE6D or PDE9A or PDE7B or PDE3A or PDE4B or PDE6G or PDE2A or PDE7A
   Evidence: PMID 14604994 Closed in the default model.

59. MAR04080, EC 3.5.4.17, 3.5.4.6
   AMP + H2O => IMP + NH3  (cytosol)
   Genes: AMPD2 or AMPD1 or AMPD3
   Evidence: PMID 12482028, 7034783 Closed in the default model.

60. MAR04086, EC 2.4.2.7
   AMP + PPi <=> adenine + PRPP  (extracellular)
   Genes: APRT
   Evidence: PMID 6778226, 692402

61. MAR04134, EC 3.6.1.5, 3.6.1.6, 3.6.1.42
   GDP + H2O => GMP + H+ + Pi  (extracellular)
   Genes: ENTPD2 or ENTPD1 or ENTPD3 or CANT1 or ENTPD5 or ENTPD8 or ENTPD4 or ENTPD6
   Evidence: PMID 8529670

62. MAR04450, EC 3.1.3.5
   GMP + H2O => guanosine + Pi  (extracellular)
   Genes: ACP3 or NT5C2 or NT5C1A or NT5C3A or NT5C or NT5E or NT5C3B or RBAK or NT5C1B or NT5M or NT5C1B-RDH14
   Evidence: PMID 10899995

63. MAR04135, EC 2.7.4.8
   ADP + GDP <=> ATP + GMP  (mitochondria)
   Genes: GUK1
   Evidence: PMID 8663313

64. MAR04451, EC 2.7.1.73
   ADP + GMP + H+ => ATP + guanosine  (mitochondria)

65. MAR04168, EC 3.6.1.19, 3.6.1.8
   GTP + H2O => GMP + H+ + PPi  (cytosol)
   Genes: ITPA
   Evidence: PMID 11278832, 4310599

66. MAR04171, EC 2.7.1.40
   GDP + H+ + PEP => GTP + pyruvate  (cytosol)
   Genes: PKM or PKLR
   Evidence: PMID 1009117, 7154942 Closed in the default model.

67. MAR04290, EC 3.6.1.5
   H2O + ITP => H+ + IDP + Pi  (extracellular)
   Genes: ENTPD1 or ENTPD3 or ENTPD8
   Evidence: PMID 15652174, 16752921, 17095758 Closed in the default model.

68. MAR04486, EC 2.7.1.1
   glucose + ITP => glucose-6-phosphate + H+ + IDP  (cytosol)
   Genes: HKDC1 or HK1 or HK2 or HK3
   Evidence: PMID 16906315, 7061426, 7150652, 8717435 Closed in the default model.

69. MAR04488, EC 2.7.1.1
   fructose + ITP => fructose-6-phosphate + H+ + IDP  (cytosol)
   Genes: HKDC1 or HK1 or HK2 or HK3
   Evidence: PMID 16906315, 7061426, 7150652, 8717435 Closed in the default model.

70. MAR04492, EC 2.7.1.1
   ITP + mannose => H+ + IDP + mannose-6-phosphate  (cytosol)
   Genes: HKDC1 or HK1 or HK2 or HK3
   Evidence: PMID 16906315, 7061426, 7150652, 8717435 Closed in the default model.

71. MAR04495, EC 2.7.1.1
   glucosamine + ITP => glucosamine-6-phosphate + H+ + IDP  (cytosol)
   Genes: HKDC1 or HK1 or HK2 or HK3
   Evidence: PMID 16906315, 7061426, 7150652, 8717435

72. MAR04611, EC 1.17.4.1
   ATP + thioredoxin => dATP + H2O + oxidized thioredoxin  (cytosol)
   Genes: (RRM2B and TXN2 and RRM1 and RRM2) or (RRM2B and TXN and RRM1 and RRM2)
   Evidence: PMID 6121703, 8074691 Closed in the default model.

73. MAR04487, EC 2.7.1.1
   dATP + glucose => dADP + glucose-6-phosphate + H+  (cytosol)
   Genes: HKDC1 or HK1 or HK2 or HK3
   Evidence: PMID 16906315, 7061426, 7150652, 8717435 Closed in the default model.

74. MAR04421, EC 2.7.1.40
   dADP + H+ + PEP => dATP + pyruvate  (cytosol)
   Genes: PKM or PKLR
   Evidence: PMID 1009117, 7154942 Closed in the default model.

75. MAR04489, EC 2.7.1.1
   dATP + fructose => dADP + fructose-6-phosphate + H+  (cytosol)
   Genes: HKDC1 or HK1 or HK2 or HK3
   Evidence: PMID 16906315, 7061426, 7150652, 8717435 Closed in the default model.

76. MAR04480, EC 2.7.4.11, 2.7.4.3
   ADP + dADP => ATP + dAMP  (cytosol)
   Genes: AK2 or ACADVL or AK6 or ACOX3 or AK1 or ACADM or AK7 or AK3 or ACAD8 or AK5 or AK9 or AK4 or AK8 or ACAD9
   Evidence: PMID 11768308 Closed in the default model.

77. MAR04632, EC 3.1.3.5
   dAMP + H2O => deoxyadenosine + Pi  (cytosol)
   Genes: ACP3 or NT5C2 or NT5C1A or NT5C3A or NT5C or NT5E or NT5C3B or RBAK or NT5C1B or NT5M or NT5C1B-RDH14
   Evidence: PMID 11690631, 17405878, 6284244, 7999131 Closed in the default model.

78. MAR04493, EC 2.7.1.1
   dATP + mannose => dADP + H+ + mannose-6-phosphate  (cytosol)
   Genes: HKDC1 or HK1 or HK2 or HK3
   Evidence: PMID 16906315, 7061426, 7150652, 8717435 Closed in the default model.

79. MAR04496, EC 2.7.1.1
   dATP + glucosamine => dADP + glucosamine-6-phosphate + H+  (cytosol)
   Genes: HKDC1 or HK1 or HK2 or HK3
   Evidence: PMID 16906315, 7061426, 7150652, 8717435 Closed in the default model.

80. MAR04044, EC 2.7.4.6
   ADP + dATP => ATP + dADP  (cytosol)
   Genes: NME1-NME2 or NME3 or NME4 or NME5 or NME7 or NME6 or NME1 or NME2
   Evidence: PMID 11768308 Closed in the default model.

81. MAR04612, EC 1.17.4.1
   ADP + thioredoxin => dADP + H2O + oxidized thioredoxin  (cytosol)
   Genes: (RRM2B and TXN2 and RRM1 and RRM2) or (RRM2B and TXN and RRM1 and RRM2)
   Evidence: PMID 6121703, 8074691

82. MAR04614, EC 1.17.4.1
   GTP + thioredoxin => dGTP + H2O + oxidized thioredoxin  (cytosol)
   Genes: (RRM2B and TXN2 and RRM1 and RRM2) or (RRM2B and TXN and RRM1 and RRM2)
   Evidence: PMID 6121703, 8074691

83. MAR04615, EC 1.17.4.1
   GDP + thioredoxin => dGDP + H2O + oxidized thioredoxin  (cytosol)
   Genes: (RRM2B and TXN2 and RRM1 and RRM2) or (RRM2B and TXN and RRM1 and RRM2)
   Evidence: PMID 6121703, 8074691 Closed in the default model.

84. MAR04617, EC 1.17.4.1
   CTP + thioredoxin => dCTP + H2O + oxidized thioredoxin  (cytosol)
   Genes: (RRM2B and TXN2 and RRM1 and RRM2) or (RRM2B and TXN and RRM1 and RRM2)
   Evidence: PMID 6121703, 8074691 Closed in the default model.

85. MAR04618, EC 1.17.4.1
   thioredoxin + UTP => dUTP + H2O + oxidized thioredoxin  (cytosol)
   Genes: (RRM2B and TXN2 and RRM1 and RRM2) or (RRM2B and TXN and RRM1 and RRM2)
   Evidence: PMID 6121703, 8074691

86. MAR04619, EC 1.17.4.1
   CDP + thioredoxin => dCDP + H2O + oxidized thioredoxin  (cytosol)
   Genes: (RRM2B and TXN2 and RRM1 and RRM2) or (RRM2B and TXN and RRM1 and RRM2)
   Evidence: PMID 6121703, 8074691 Closed in the default model.

87. MAR04621, EC 1.17.4.1
   thioredoxin + UDP => dUDP + H2O + oxidized thioredoxin  (cytosol)
   Genes: (RRM2B and TXN2 and RRM1 and RRM2) or (RRM2B and TXN and RRM1 and RRM2)
   Evidence: PMID 6121703, 8074691

88. MAR04804, EC 4.1.1.21
   5-phosphoribosyl-4-carboxy-5-aminoimidazole + H+ <=> AIR + CO2  (cytosol)
   Genes: PAICS
   Evidence: PMID 4772278

89. MAR04808, EC 6.3.5.3
   ATP + glutamine + H2O + N-formyl-GAR => 5-phosphoribosylformylglycinamidine + ADP + glutamate + H+ + Pi  (cytosol)
   Genes: PFAS
   Evidence: PMID 6722784

90. MAR04802, EC 6.3.3.1
   5-phosphoribosylformylglycinamidine + ATP => ADP + AIR + 2 H+ + Pi  (cytosol)
   Genes: GART
   Evidence: PMID 4084560

91. MAR04810, EC 6.3.2.6
   5-phosphoribosyl-4-carboxy-5-aminoimidazole + aspartate + ATP => ADP + H+ + Pi + SAICAR  (cytosol)
   Genes: PAICS
   Evidence: PMID 17224163

92. MAR04812, EC 4.3.2.2
   AICAR + fumarate <=> SAICAR  (cytosol)
   Genes: TNRC6B or ADSL
   Evidence: PMID 1872474

93. MAR04814, EC 2.1.2.3
   10-formyl-THF + AICAR <=> FAICAR + THF  (cytosol)
   Genes: ATIC
   Evidence: PMID 11381136

94. MAR05301, EC 2.7.1.48
   GTP + uridine => GDP + H+ + UMP  (cytosol)
   Genes: UCK1 or UCK2 or UCKL1

95. MAR06603, EC 1.11.1.7
   H2O2 + urate => alloxan + 2 H+ + urea  (extracellular)
   Genes: PRDX6 or EPX or PXDN or PXDNL or LPO
   Evidence: PMID 10600166 Closed in the default model.

96. MAR07144, EC 3.6.1.13, 3.6.1.53
   ADP-ribose + H2O => AMP + 2 H+ + ribose-5-phosphate  (cytosol)
   Genes: TRPM2 or NUDT5 or ADPRM or NUDT9

97. MAR08755, EC 1.17.3.2
   H2O + hypoxanthine + O2 => H2O2 + xanthine  (peroxisome)
   Genes: XDH Closed in the default model.

98. MAR04648, EC 1.17.1.4
   H2O + NAD+ + xanthine => H+ + NADH + urate  (peroxisome)
   Genes: XDH
   Evidence: PMID 11246119, 12632927 Closed in the default model.

99. MAR04650, EC 1.17.3.2
   H2O + O2 + xanthine => H2O2 + urate  (peroxisome)
   Genes: XDH
   Evidence: PMID 16087479, 1643670, 16756494, 18600557, 8343533 Closed in the default model.

100. MAR04016, EC 2.7.4.6
   ADP + GTP => ATP + GDP  (cytosol)
   Genes: NME1-NME2 or NME3 or NME4 or NME5 or NME7 or NME6 or NME1 or NME2
   Evidence: PMID 11768308 Closed in the default model.

101. MAR04018, EC 2.7.4.6
   ADP + GTP => ATP + GDP  (mitochondria)
   Genes: NME1-NME2 or NME3 or NME4 or NME5 or NME7 or NME6 or NME1 or NME2
   Evidence: PMID 11768308 Closed in the default model.

102. MAR04291, EC 2.7.4.6
   ADP + ITP => ATP + IDP  (cytosol)
   Genes: NME1-NME2 or NME3 or NME4 or NME5 or NME7 or NME6 or NME1 or NME2
   Evidence: PMID 11768308 Closed in the default model.

103. MAR04420, EC 2.7.4.6
   ADP + dATP => ATP + dADP  (mitochondria)
   Genes: NME1-NME2 or NME3 or NME4 or NME5 or NME7 or NME6 or NME1 or NME2
   Evidence: PMID 11768308

104. MAR04572, EC 2.7.4.6
   ADP + dGTP => ATP + dGDP  (mitochondria)
   Genes: NME1-NME2 or NME3 or NME4 or NME5 or NME7 or NME6 or NME1 or NME2
   Evidence: PMID 11768308, 2546816, 2832402

Genes: ENTPD2, ENTPD1, ENTPD3, CANT1, ENTPD5, ENTPD8, ENTPD4, ENTPD6, GUCY1B1, GUCY1A1, GUCY2C, ADCY2, GUCY2F, ADCY7, ADCY4, GUCY2D, ADCY3, ADCY10, GUCY1A2, ADCY8, NPR2, ADCY9, ADCY1, NPR1, ADCY5, ADCY6, AK2, AK6, AK1, AK7, AK3, AK5, AK9, AK4, AK8, TAF9, ACP3, NT5C2, NT5C1A, NT5C3A, NT5C, NT5E, NT5C3B, RBAK, NT5C1B, NT5M, NT5C1B-RDH14, ADK, DCK, PDE4A, PDE8A, PDE6C, PDE4C, PDE10A, PDE8B, PDE4D, PDE1A, PDE1B, PDE11A, PDE6A, PDE6B, IL18BP, PDE5A, PDE6H, PDE3B, PDE1C, PDE6D, PDE9A, PDE7B, PDE3A, PDE4B, PDE6G, PDE2A, PDE7A, GUK1, ATIC, IMPDH1, IMPDH2, ADSS2, ADSS1, GMPS, AMPD2, AMPD1, AMPD3, APRT, ITPA, PKM, PKLR, PPAT, TNRC6B, ADSL, HPRT1, GMPR2, GMPR, ACADVL, ACOX3, ACADM, ACAD8, ACAD9, ADA2, ADA, HKDC1, HK1, HK2, HK3, GDA, XDH, PNP, DGUOK, TYMP, RRM2B, TXN2, RRM1, RRM2, TXN, GART, PAICS, PFAS, UCK1, UCK2, UCKL1, PRDX6, EPX, PXDN, PXDNL, LPO, TRPM2, NUDT5, ADPRM, NUDT9, NME1-NME2, NME3, NME4, NME5, NME7, NME6, NME1, NME2

Subsystem: Purine metabolism